AGORA 1.03 Anaerococcus vaginalis ATCC 51170: genome-scale metabolic model of Anaerococcus vaginalis ATCC 51170
AGORA reconstructs the metabolism of human gut microbes semi-automatically (Magnusdottir et al. 2017, PMID 27893703).

The model has 1120 reactions, 982 metabolites and 514 genes. Metabolites by compartment: cytosol 849, extracellular space 133.

Subsystems (reactions, genes):
- Glycerophospholipid metabolism: 167, 16
- Transport, extracellular: 147, 81
- Exchange/demand reaction: 142, 107
- Fatty acid synthesis: 121, 4
- Nucleotide interconversion: 65, 26
- Cell wall biosynthesis: 42, 10
- Glycolysis/gluconeogenesis: 26, 31
- Pyrimidine synthesis: 23, 14
- Arginine and proline metabolism: 20, 16
- Folate metabolism: 19, 10
- Pyruvate metabolism: 18, 23
- Peptide metabolism: 18, 3
- Pentose phosphate pathway: 16, 17
- NAD metabolism: 14, 10
- Terpenoid backbone biosynthesis: 13, 7
- Methionine and cysteine metabolism: 12, 11
- Vitamin B2 metabolism: 12, 10
- Phenylalanine metabolism: 12, 11
- Aminosugar metabolism: 11, 10
- Citric acid cycle: 11, 7
- Pyrimidine catabolism: 11, 6
- CoA synthesis: 10, 8
- Purine catabolism: 10, 9
- Valine, leucine, and isoleucine metabolism: 9, 5
- Thiamine metabolism: 9, 8
- Purine synthesis: 9, 8
- Glycine, serine, alanine, and threonine metabolism: 9, 10
- Fatty acid oxidation: 8, 1
- Vitamin B12 metabolism: 8, 2
- Starch and sucrose metabolism: 8, 5
- Propanoate metabolism: 7, 7
- Alanine and aspartate metabolism: 7, 6
- Ubiquinone and other terpenoid-quinone biosynthesis: 7, 2
- Lysine metabolism: 6, 2
- Butanoate metabolism: 6, 4
- Pentose and glucuronate interconversions: 6, 6
- Vitamin B6 metabolism: 6, 7
- Fructose and mannose metabolism: 6, 9
- Glutamate metabolism: 6, 7
- Tyrosine metabolism: 5, 5
- beta-Alanine metabolism: 5, 3
- Urea cycle: 4, 6
- Nucleotide salvage pathway: 4, 4
- Reactions with no subsystem: 4, 22
- Cholesterol metabolism: 4, 4
- Glyoxylate and dicarboxylate metabolism: 4, 5
- Galactose metabolism: 3, 3
- Glutathione metabolism: 2, 3
- Others: 2, 2
- Histidine metabolism: 2, 2
- Lipopolysaccharide biosynthesis: 2, 2
- Bile acid synthesis: 2, 3
- Selenoamino acid metabolism: 2, 2
- ROS detoxification: 2, 2
- Sulfur metabolism: 2, 5
- Unassigned: 2, 3
- Tryptophan metabolism: 1, 1
- Ascorbate and aldarate metabolism: 1, 1
- Biotin metabolism: 1, 1
- Heme synthesis: 1, 1
- tRNA Charging: 1, 1
- Tetrahydrobiopterin metabolism: 1, 1
- Biosynthesis of siderophore group nonribosomal peptides: 1, 1
- Squalene and cholesterol synthesis: 1, 1
- Taurine and hypotaurine metabolism: 1, 1
- Oxidative phosphorylation: 1, 1
- Miscellaneous: 1, 1
- Vitamin A metabolism: 1, 2

Biomass reaction biomass014: 0.0079397 10-Formyltetrahydrofolate + 0.0079397 2-Demethylmenaquinone 8 + 0.0079397 5-Methyltetrahydrofolate + 0.0079397 acyl carrier protein + 0.0018061 Peptidoglycan polymer (n subunits) + 0.0079397 Adenosylcobalamin + 0.0018061 Anteisoheptadecanoyllipoteichoic acid (n=24), linked, unsubstituted + 0.0018061 Anteisoheptadecanoyllipoteichoic acid (n=24), linked, N-acetyl-D-glucosamine + 0.0018061 Anteisoheptadecanoyllipoteichoic acid (n=24), linked, D-alanine substituted + 0.0018061 Anteisoheptadecanoyllipoteichoic acid (n=24), linked, glucose substituted + 0.26756 L-alanine + 0.0079397 S-Adenosyl-L-methionine + 0.1934 L-argininium(1+) + 0.14833 L-asparagine + 0.14833 L-aspartate(1-) + 41.2914 ATP + 0.0079397 calcium(2+) + 0.0079397 Chloride + 0.0085871 cardiolipin (tetraoctadecanoyl, n-C18:0) + 0.0085871 cardiolipin (14-methyl-hexadecanoyl, anteiso-C17) + 0.0085871 cardiolipin (15-methyl-hexadecanoyl, iso-C17) + 0.0079397 Coenzyme A + 0.0079397 Co2+ + 0.026124 CTP + 0.0079397 Cu2+ + 0.056954 L-cysteine + 0.019186 dATP + 0.0076935 dCTP + 0.0076935 dGTP + DNA replication + 0.019186 dTTP + 0.0079397 Flavin adenine dinucleotide oxidized + 0.0079397 Fe2+ + 0.0079397 Fe3+ + 0.26101 L-glutamine + 0.26101 L-glutamate(1-) + 0.40933 Glycine + 0.0018061 glycerol teichoic acid (n=45), linked, unsubstituted + 0.0018061 glycerol teichoic acid (n=45), linked, D-ala substituted + 0.0018061 glycerol teichoic acid (n=45), linked, glucose substituted + 0.0079397 Reduced glutathione + 0.042403 GTP + 41.257 proton + 0.081948 L-histidine + 0.0018061 Isoheptadecanoyllipoteichoic acid (n=24), linked, unsubstituted + 0.0018061 Isoheptadecanoyllipoteichoic acid (n=24), linked, N-acetyl-D-glucosamine + 0.0018061 Isoheptadecanoyllipoteichoic acid (n=24), linked, D-alanine substituted + 0.0018061 Isoheptadecanoyllipoteichoic acid (n=24), linked, glucose substituted + 0.27043 L-isoleucine + 0.0079397 potassium + 0.34746 L-leucine + 0.3237 L-lysinium(1+) + 0.1135 L-methionine + 0.0079397 magnesium + 0.0079397 Mn2+ + 0.0079397 Menaquinone 8 + 0.0079397 Nicotinamide adenine dinucleotide + 0.0079397 Nicotinamide adenine dinucleotide phosphate + 0.0085871 phosphatidylethanolamine (dioctadecanoyl, n-C18:0) + 0.0085871 Phosphatidylethanolamine (14-methyl-hexadecanoyl, anteiso-C17) + 0.0085871 Phosphatidylethanolamine (15-methyl-hexadecanoyl, iso-C17) + 0.0085871 Phosphatidylglycerol (dioctadecanoyl, n-C18:0) + 0.0085871 Phosphatidylglycerol (14-methyl-hexadecanoyl, anteiso-C17) + 0.0085871 Phosphatidylglycerol (15-methyl-hexadecanoyl, iso-C17) + 0.17619 L-phenylalanine + 0.0079397 Protoheme + 0.16103 L-proline + Protein biosynthesis + 0.0079397 Putrescine + 0.0079397 Pyridoxal 5-phosphate + 0.0079397 Ubiquinone-8 + 0.0079397 Riboflavin + RNA transcription + 0.21675 L-serine + 0.0079397 Siroheme + 0.0079397 sulfate + 0.0079397 Spermidine + 0.0018061 Stearoyllipoteichoic acid (n=24), linked, unsubstituted + 0.0018061 Stearoyllipoteichoic acid (n=24), linked, N-acetyl-D-glucosamine + 0.0018061 Stearoyllipoteichoic acid (n=24), linked, D-alanine substituted + 0.0018061 Stearoyllipoteichoic acid (n=24), linked, glucose substituted + 0.0018061 minor teichoic acid (acetylgalactosamine glucose phosphate, n=30) + 0.0079397 5,6,7,8-Tetrahydrofolate + 0.0079397 Thiamine diphosphate + 0.18684 L-threonine + 0.054496 L-tryptophan + 0.11104 L-tyrosine + 0.0018061 Undecaprenyl diphosphate + 0.028225 UTP + 0.30772 L-valine + 0.0079397 Zinc => 0.0072242 Peptidoglycan polymer (n-1 subunits) + 41.257 ADP + 0.0079397 apoprotein + Produced biomass + 0.0079397 Cobinamide + 0.0079397 5,6-Dimethylbenzimidazole + 45.354 Water + 41.2491 hydrogenphosphate + 0.1849 Diphosphate